One subsystem of W290_S156.asm1 (Gibbons-Lab/2023_cdiff_venturelli), a genome-scale metabolic model of an organism or community that the file does not name: 24 reactions and 24 genes.
The model file names no subsystems; reactions are grouped by the subsystem or pathway that their identifiers have in BiGG, VMH, KEGG or MetaCyc, so a group may be only a fragment of its pathway.

1. Adenylosuccinate synthase, EC 6.3.4.4
   L-Aspartate + GTP + IMP -> N6-(1,2-Dicarboxyethyl)-AMP + GDP + 2 H+ + Phosphate  (cytosol)
   Genes: W290_S156_k141_100_67

2. Adenylsuccinate lyase, EC 4.3.2.2
   N6-(1,2-Dicarboxyethyl)-AMP <-> AMP + Fumarate  (cytosol)
   Genes: W290_S156_k141_77_23

3. Adenylosuccinate lyase, EC 4.3.2.2
   (S)-2-[5-Amino-1-(5-phospho-D-ribosyl)imidazole-4-carboxamido]succinate <-> 5-Amino-1-(5-Phospho-D-ribosyl)imidazole-4-carboxamide + Fumarate  (cytosol)
   Genes: W290_S156_k141_77_23

4. Phosphoribosylaminoimidazolecarboxamide formyltransferase, EC 2.1.2.3
   10-Formyltetrahydrofolate + 5-Amino-1-(5-Phospho-D-ribosyl)imidazole-4-carboxamide <-> 5-Formamido-1-(5-phospho-D-ribosyl)imidazole-4-carboxamide + 5,6,7,8-Tetrahydrofolate  (cytosol)
   Genes: W290_S156_k141_11_33

5. IMP cyclohydrolase, EC 2.1.2.3, 3.5.4.10
   H2O + IMP <-> 5-Formamido-1-(5-phospho-D-ribosyl)imidazole-4-carboxamide  (cytosol)
   Genes: W290_S156_k141_102_114

6. Phosphoribosylglycinamide formyltransferase, EC 2.1.2.2
   10-Formyltetrahydrofolate + N1-(5-Phospho-D-ribosyl)glycinamide <-> N2-Formyl-N1-(5-phospho-D-ribosyl)glycinamide + H+ + 5,6,7,8-Tetrahydrofolate  (cytosol)
   Genes: W290_S156_k141_102_113

7. Phosphoribosylformylglycinamidine synthase, EC 6.3.5.3
   ATP + N2-Formyl-N1-(5-phospho-D-ribosyl)glycinamide + L-Glutamine + H2O -> ADP + 2-(Formamido)-N1-(5-phospho-D-ribosyl)acetamidine + L-Glutamate + 2 H+ + Phosphate  (cytosol)
   Genes: W290_S156_k141_102_116

8. Phosphoribosylaminoimidazole synthase, EC 6.3.3.1
   ATP + 2-(Formamido)-N1-(5-phospho-D-ribosyl)acetamidine -> ADP + 5-amino-1-(5-phospho-D-ribosyl)imidazole + H+ + Phosphate  (cytosol)
   Genes: W290_S156_k141_102_112

9. Phosphoribosylaminoimidazole carboxylase, EC 6.3.4.18
   5-amino-1-(5-phospho-D-ribosyl)imidazole + ATP + Bicarbonate -> 5-phosphoribosyl-5-carboxyaminoimidazole + ADP + H+ + Phosphate  (cytosol)
   Genes: W290_S156_k141_102_89

10. Phosphoribosylaminoimidazole carboxylase (mutase rxn), EC 5.4.99.18
   5-amino-1-(5-phospho-D-ribosyl)imidazole-4-carboxylate <-> 5-phosphoribosyl-5-carboxyaminoimidazole  (cytosol)
   Genes: W290_S156_k141_102_89

11. Aspartate carbamoyltransferase, EC 2.1.3.2
   L-Aspartate + Carbamoyl phosphate -> N-Carbamoyl-L-aspartate + H+ + Phosphate  (cytosol)
   Genes: W290_S156_k141_144_1

12. Dihydroorotase, EC 3.5.2.3
   (S)-Dihydroorotate + H2O <-> N-Carbamoyl-L-aspartate + H+  (cytosol)
   Genes: W290_S156_k141_100_55 or W290_S156_k141_125_45

13. Dihydoorotic acid dehydrogenase (quinone8)
   (S)-Dihydroorotate + Ubiquinone-8 -> Orotate + Ubiquinol-8  (cytosol)
   Genes: (W290_S156_k141_102_79 and W290_S156_k141_102_80) or (W290_S156_k141_102_79 and W290_S156_k141_118_8) or (W290_S156_k141_102_79 and W290_S156_k141_150_5)

14. Orotate phosphoribosyltransferase, EC 2.4.2.10
   Orotidine 5'-phosphate + Diphosphate <-> Orotate + 5-Phospho-alpha-D-ribose 1-diphosphate  (cytosol)
   Genes: W290_S156_k141_102_81

15. Glutamine phosphoribosyldiphosphate amidotransferase, EC 2.4.2.14
   L-Glutamine + H2O + 5-Phospho-alpha-D-ribose 1-diphosphate -> L-Glutamate + Diphosphate + 5-Phospho-beta-D-ribosylamine  (cytosol)
   Genes: W290_S156_k141_102_111

16. Phosphoribosylglycinamide synthase, EC 6.3.4.13
   ATP + Glycine + 5-Phospho-beta-D-ribosylamine <-> ADP + N1-(5-Phospho-D-ribosyl)glycinamide + H+ + Phosphate  (cytosol)
   Genes: W290_S156_k141_102_115

17. GAR transformylase-T, EC 2.1.2.-
   ATP + Formate + N1-(5-Phospho-D-ribosyl)glycinamide -> ADP + N2-Formyl-N1-(5-phospho-D-ribosyl)glycinamide + H+ + Phosphate  (cytosol)
   Genes: W290_S156_k141_102_113

18. IMP dehydrogenase, EC 1.1.1.205
   H2O + IMP + Nicotinamide adenine dinucleotide -> H+ + Nicotinamide adenine dinucleotide - reduced + Xanthosine 5'-phosphate  (cytosol)
   Genes: W290_S156_k141_153_189

19. GMP synthase, EC 6.3.5.2
   ATP + Ammonium + Xanthosine 5'-phosphate -> AMP + GMP + 2 H+ + Diphosphate  (cytosol)
   Genes: W290_S156_k141_102_92

20. GMP synthase, EC 6.3.5.2
   ATP + L-Glutamine + H2O + Xanthosine 5'-phosphate -> AMP + L-Glutamate + GMP + 2 H+ + Diphosphate  (cytosol)
   Genes: W290_S156_k141_102_92

21. Orotidine-5'-phosphate decarboxylase, EC 4.1.1.23
   H+ + Orotidine 5'-phosphate -> CO2 + UMP  (cytosol)
   Genes: W290_S156_k141_100_3

22. Phosphoribosylaminoimidazolesuccinocarboxamide synthase, EC 6.3.2.6
   5-amino-1-(5-phospho-D-ribosyl)imidazole-4-carboxylate + L-Aspartate + ATP -> (S)-2-[5-Amino-1-(5-phospho-D-ribosyl)imidazole-4-carboxamido]succinate + ADP + H+ + Phosphate  (cytosol)
   Genes: W290_S156_k141_102_110 or W290_S156_k141_103_112

23. YUMP synthetase
   Alpha-D-Ribose 5-phosphate + Uracil <-> H2O + Pseudouridine 5 phosphate  (cytosol)
   Genes: W290_S156_k141_77_3

24. MNXR70450
   H2O + Nicotinamide adenine dinucleotide + Uracil <-> Barbiturate + H+ + Nicotinamide adenine dinucleotide - reduced  (cytosol)

Genes: W290_S156_k141_77_23, W290_S156_k141_100_67, W290_S156_k141_11_33, W290_S156_k141_102_89, W290_S156_k141_144_1, W290_S156_k141_102_79, W290_S156_k141_102_80, W290_S156_k141_118_8, W290_S156_k141_150_5, W290_S156_k141_100_55, W290_S156_k141_125_45, W290_S156_k141_102_113, W290_S156_k141_102_111, W290_S156_k141_102_92, W290_S156_k141_102_114, W290_S156_k141_153_189, W290_S156_k141_100_3, W290_S156_k141_102_81, W290_S156_k141_102_115, W290_S156_k141_102_112, W290_S156_k141_102_110, W290_S156_k141_103_112, W290_S156_k141_102_116, W290_S156_k141_77_3

Subsystem: Purine and Pyrimidine Biosynthesis